One subsystem of AGORA2 Escherichia coli KTE45, a genome-scale metabolic model of Escherichia coli KTE45, version 2.01: 20 reactions and 47 genes.

1. 2-Hydroxy-3-oxoadipate glyoxylate-lyase (carboxylating)
   2-Hydroxy-3-oxoadipate + CO2 <-> 2-Oxoglutarate + glyoxylate + H+  (cytosol)
   Genes: WGK_RS08765

2. glyoxalate carboligase, EC 4.1.1.47
   2 glyoxylate + H+ -> 2-Hydroxy-3-oxopropanoate + CO2  (cytosol)
   Genes: WGK_RS20305 or WP_001338071.1 or WP_001375055.1 or WGK_RS17495

3. hydroxypyruvate isomerase, EC 5.3.1.22
   3-hydroxypyruvate <-> 2-Hydroxy-3-oxopropanoate  (cytosol)
   Genes: WP_001051318.1 or WGK_RS17490 or WGK_RS20310 or WGK_RS06345 or WP_000943566.1

4. tartronate semialdehyde reductase irreversible
   2-Hydroxy-3-oxopropanoate + H+ + NADH -> D-glycerate + NAD+  (cytosol)
   Genes: (WGK_RS04310 or WP_001020474.1 or WP_001350452.1 or WGK_RS20315 or WP_000765852.1 or WGK_RS17485) or (WGK_RS17485 or WGK_RS20315 or WP_000765852.1 or WGK_RS04310 or WP_001020474.1 or WP_001350452.1)

5. Glycerate Kinase, EC 2.7.1.165, 2.7.1.31
   ATP + D-glycerate -> D-Glycerate 2-phosphate + ADP + H+  (cytosol)
   Genes: WP_001296097.1 or WGK_RS08115 or WGK_RS12095

6. tartronate semialdehyde reductase, NADP, EC 1.1.1.60
   2-Hydroxy-3-oxopropanoate + H+ + NADPH <-> D-glycerate + NADP+  (cytosol)
   Genes: (WGK_RS17485 or WP_000765852.1 or WGK_RS20315 or WP_001350452.1 or WP_001020474.1 or WGK_RS04310) or (WGK_RS17485 or WP_000765852.1 or WGK_RS20315 or WP_001350452.1 or WGK_RS04310 or WP_001020474.1)

7. Glyoxylate Oxidase
   glyoxylate + H2O + NAD+ -> 2 H+ + NADH + oxalate(2-)  (cytosol)
   Genes: WP_000183974.1 or WP_000115925.1 or WP_001075694.1 or WP_001065568.1 or WP_000153502.1

8. Glyoxylate synthase, reversible, EC 2.3.3.9
   CoA + H+ + L-malate <-> Acetyl-CoA + glyoxylate + H2O  (cytosol)
   Genes: 1169362.3.177_44.peg or 1169362.3.3692_45.peg

9. Formate Dehydrogenase, EC 1.2.1.2
   Formate + NAD+ -> CO2 + NADH  (cytosol)
   Genes: WGK_RS12675 or (WGK_RS12685 or WGK_RS12690) or WGK_RS12680 or WGK_RS12590 or (WGK_RS00400 or WGK_RS00405) or WGK_RS00415 or WGK_RS00410 or WGK_RS00395

10. Glycolaldehyde dehydrogenase, EC 1.2.1.21
   glycolaldehyde + H2O + NAD+ <-> glycolate + 2 H+ + NADH  (cytosol)
   Genes: WGK_RS12910

11. Glycolate oxidase, EC 1.1.3.15
   glycolate + O2 -> glyoxylate + Hydrogen peroxide  (cytosol)
   Genes: unknown gene and WGK_RS05065

12. Glycolate oxidase, EC 1.1.3.15
   glycolate + Ubiquinone-8 -> glyoxylate + Ubiquinol-8  (cytosol)
   Genes: WGK_RS05070 and WGK_RS05065 and WGK_RS05075

13. Glycolate oxidase, EC 1.1.3.15
   glycolate + Menaquinone 8 -> glyoxylate + Menaquinol 8  (cytosol)
   Genes: WGK_RS05075 and WGK_RS05065 and WGK_RS05070

14. Glycolate oxidase, EC 1.1.3.15
   2-Demethylmenaquinone 8 + glycolate -> 2-Demethylmenaquinol 8 + glyoxylate  (cytosol)
   Genes: WGK_RS05075 and WGK_RS05065 and WGK_RS05070

15. lacaldehyde reductase (S-propane-1,2-diol forming), EC 1.1.1.77
   H+ + (S)-lactaldehyde + NADH <-> (S)-propane-1,2-diol + NAD+  (cytosol)
   Genes: (WP_001350150.1 or WGK_RS06060) or (WP_001350150.1 or WGK_RS06060)

16. Phosphoglycolate Phosphatase, EC 3.1.3.18
   2-phosphonatoglycolate(3-) + H2O -> glycolate + phosphate  (cytosol)
   Genes: WGK_RS03095 or WP_001031712.1

17. (R,R)-tartrate carboxy-lyase (D-glycerate-forming), irreversible
   H+ + L-tartrate -> CO2 + D-glycerate  (cytosol)
   Genes: WGK_RS0123605 and WGK_RS0123605

18. L(+)-tartrate dehydratase, EC 4.2.1.32
   L-tartrate -> H2O + Oxaloacetate  (cytosol)
   Genes: WGK_RS04580 or WGK_RS04585

19. tartrate dehydrogenase, EC 1.1.1.93
   NAD+ + L-tartrate <-> H+ + NADH + Oxaloglycolate  (cytosol)
   Genes: (WGK_RS0123605 and WGK_RS0123605) or WGK_RS0123605

20. meso-Tartaric acid:NAD+ oxidoreductase, EC 1.1.1.93
   NAD+ + meso-Tartrate <-> H+ + NADH + Oxaloglycolate  (cytosol)
   Genes: (WGK_RS0123605 and WGK_RS0123605) or WGK_RS0123605

Subsystem: Glyoxylate and dicarboxylate metabolism